Cysteine and methionine metabolism - Micromonospora sp. SH-82
KEGG pathway micn00270
Organism: Micromonospora sp. SH-82 (Prokaryotes > Bacteria > Actinomycetota > Micromonospora)
Derived from the reference map by orthology, which does not show that the pathway is active here.
Only part of this genome's gene assignments is listed here.
Class: Metabolism > Amino acid metabolism

Cysteine biosynthesis, homocysteine + serine => cysteine (module M00338, complete in this genome):
1. L-Serine + L-Homocysteine => L-Cystathionine. L-Serine + L-Homocysteine <=> L-Cystathionine + H2O (R01290, EC 4.2.1.22). Catalysed by cystathionine beta-synthase: WHN02_09100.
2. L-Cystathionine <=> L-Cysteine. L-Cystathionine + H2O <=> L-Cysteine + Ammonia + 2-Oxobutanoate (R01001, EC 4.4.1.1). Catalysed by cystathionine gamma-lyase: WHN02_10605.

Methionine degradation (module M00035, partly present):
1. L-Methionine => S-Adenosyl-L-methionine. Orthophosphate + Diphosphate + S-Adenosyl-L-methionine <=> ATP + L-Methionine + H2O (R00177, EC 2.5.1.6). Catalysed by S-adenosylmethionine synthetase: metK (WHN02_13925).
2. S-Adenosyl-L-methionine => S-Adenosyl-L-homocysteine. Reaction R04858.
3. S-Adenosyl-L-homocysteine => L-Homocysteine. S-Adenosyl-L-homocysteine + H2O <=> Adenosine + L-Homocysteine (R00192, EC 3.13.2.1). Catalysed by adenosylhomocysteinase: ahcY (WHN02_09390).
4. L-Serine + L-Homocysteine => L-Cystathionine. Reaction R01290 (WHN02_09100), as in step 1 of module M00338.

Further reactions:
- L-Homoserine => O-Phospho-L-homoserine. ATP + L-Homoserine <=> ADP + O-Phospho-L-homoserine (R01771, EC 2.7.1.39). Catalysed by homoserine kinase: thrB (WHN02_00010).
- L-Homocysteine => L-Methionine. 5-Methyltetrahydrofolate + L-Homocysteine <=> Tetrahydrofolate + L-Methionine (R00946, EC 2.1.1.13). Catalysed by 5-methyltetrahydrofolate--homocysteine methyltransferase: metH (WHN02_19420).
- L-Homocysteine => L-Methionine. 5-Methyltetrahydropteroyltri-L-glutamate + L-Homocysteine <=> Tetrahydropteroyltri-L-glutamate + L-Methionine (R04405, EC 2.1.1.14). Catalysed by 5-methyltetrahydropteroyltriglutamate--homocysteine methyltransferase: metE (WHN02_20330).
- L-Cysteine <=> Pyruvate. L-Cysteine + H2O <=> Hydrogen sulfide + Pyruvate + Ammonia (R00782, EC 4.4.1.1). Catalysed by cystathionine gamma-lyase: WHN02_10605.
- Mercaptopyruvate => Pyruvate. Mercaptopyruvate + Thioredoxin <=> Hydrogen sulfide + Pyruvate + Thioredoxin disulfide (R03105, EC 2.8.1.2). Catalysed by thiosulfate/3-mercaptopyruvate sulfurtransferase: WHN02_11600.
- L-Cystine => Thiocysteine. L-Cystine + H2O <=> Pyruvate + Ammonia + Thiocysteine (R02408, EC 4.4.1.1). Catalysed by cystathionine gamma-lyase: WHN02_10605.
- O-Phospho-L-serine <=> 3-Phosphonooxypyruvate. O-Phospho-L-serine + 2-Oxoglutarate <=> 3-Phosphonooxypyruvate + L-Glutamate (R04173, EC 2.6.1.52). Catalysed by phosphoserine aminotransferase: serC (WHN02_07205).
- 3-Phosphonooxypyruvate <=> 3-Phospho-D-glycerate. 3-Phospho-D-glycerate + NAD+ <=> 3-Phosphonooxypyruvate + NADH + H+ (R01513, EC 1.1.1.95). Catalysed by D-3-phosphoglycerate dehydrogenase / 2-oxoglutarate reductase: WHN02_25730.

Modules complete in this genome:
- Cysteine biosynthesis, homocysteine + serine => cysteine (M00338)
